KBase model GCF_000011545.1: Tryptophan metabolism
Organism: Burkholderia pseudomallei K96243
4 reactions and 5 genes.
The model file names no subsystems; reactions are grouped by the subsystem or pathway that their identifiers have in BiGG, VMH, KEGG or MetaCyc, so a group may be only a fragment of its pathway.

1. 3-Hydroxy-L-kynurenine hydrolase, EC 3.7.1.3
   H2O + 3-Hydroxy-L-kynurenine => L-Alanine + H+ + 3-Hydroxyanthranilate  (cytosol)
   Genes: BPSL0847

2. Indole-3-acetamide amidohydrolase, EC 3.5.1.4
   H2O + Indole-3-acetamide => NH3 + Indoleacetate  (cytosol)
   Genes: BPSS2128

3. L-tryptophan:oxygen 2,3-oxidoreductase (decyclizing), EC 1.13.11.11, 1.13.11.52
   O2 + L-Tryptophan => N-Formylkynurenine  (cytosol)
   Genes: BPSL0846

4. N-Formyl-L-kynurenine amidohydrolase, EC 3.5.1.9
   H2O + N-Formylkynurenine <=> Formate + H+ + L-Kynurenine  (cytosol)
   Genes: BPSL0848 and BPSL1446